Unassigned in Acinetobacter lwoffii WJ10621
Subsystem of panAcinetobacter_lwoffii (opencobra/cobratoolbox), a genome-scale metabolic model of Acinetobacter lwoffii WJ10621. It holds 3 reactions and 3 genes.

reaction | equation | compartment | EC | gene rule | PMID
r0339: ATP:(R)-Glycerate 3-Phosphotransferase Ec:2.7.1.31 | ATP + D-glycerate -> 3-Phospho-D-glycerate + ADP + proton | cytosol | - | g.23426.CDS.1250 | -
r0422: Isocitrate:NADP+ Oxidoreductase (Decarboxylating) Ec:1.1.1.42 | Isocitrate + Nicotinamide adenine dinucleotide phosphate <-> oxalatosuccinate(3-) + proton + Nicotinamide adenine dinucleotide phosphate - reduced | cytosol | 1.1.1.42 | g.23426.CDS.391 or g.23426.CDS.683 | -
r0082: Oxalosuccinate:NADP+ Oxidoreductase (Decarboxylating) Ec:1.1.1.42 | oxalatosuccinate(3-) + proton -> 2-Oxoglutarate + Carbon dioxide | cytosol | 1.1.1.42 | g.23426.CDS.683 or g.23426.CDS.391 | -